Organism: Pseudomonas aeruginosa
Category: Metabolite Pathway / Metabolic
Propagated by homology from SMP0001959

Description:
Phospholipids are membrane components in P. aeruginosa. All phospholipids contain sn-glycerol-3-phosphate esterified with fatty acids at the sn-1 and sn-2 positions. The reaction starts from a glycerone phosphate (dihydroxyacetone phosphate) produced in glycolysis. The glycerone phosphate is transformed into an sn-glycerol 3-phosphate (glycerol 3 phosphate) by NADPH-driven glycerol-3-phosphate dehydrogenase. sn-Glycerol 3-phosphate is transformed to a 1-acyl-sn-glycerol 3-phosphate (lysophosphatidic acid). This can be achieved by an sn-glycerol-3-phosphate acyltransferase that interacts either with a long-chain acyl-CoA or with an acyl-[acp]. The 1-acyl-sn-glycerol 3-phosphate is transformed into a 1,2-diacyl-sn-glycerol 3-phosphate (phosphatidic acid) through a 1-acylglycerol-3-phosphate O-acyltransferase. This compound is then converted into a CPD-diacylglycerol through a CTP phosphatidate cytididyltransferase. CPD-diacylglycerol can be transformed either into an L-1-phosphatidylserine or an L-1-phosphatidylglycerol-phosphate through a phosphatidylserine synthase or a phosphatidylglycerophosphate synthase, respectively. The L-1-phosphatidylserine transforms into L-1-phosphatidylethanolamine through a phosphatidylserine decarboxylase. On the other hand, L-1-phosphatidylglycerol-phosphate gets transformed into an L-1-phosphatidyl-glycerol through a phosphatidylglycerophosphatase. These 2 products combine to produce a cardiolipin and an ethanolamine. The L-1 phosphatidyl-glycerol can also interact with cardiolipin synthase resulting in a glycerol and a cardiolipin.

Reactions:
1. Dihydroxyacetone phosphate + Hydrogen Ion + NADPH => NADP + Glycerol 3-phosphate; enzyme: glycerol-3-phosphate dehydrogenase (aerobic); EC 1.1.1.94
2. acyl-[acp] + Glycerol 3-phosphate => a holo-[acyl-carrier protein] + LPA(15:0/0:0); enzyme: Glycerol-3-phosphate acyltransferase (plsB); EC 2.3.1.15
3. 3-Hydroxydecanoyl-CoA + LPA(15:0/0:0) => Coenzyme A + PA(15:0/10:0(3-OH))
4. Cytidine triphosphate + PA(15:0/10:0(3-OH)) + Hydrogen Ion => Pyrophosphate + CDP-DG(15:0/10:0(3-OH))
5. Glycerol 3-phosphate + CDP-DG(15:0/10:0(3-OH)) => Cytidine monophosphate + Hydrogen Ion + PGP(15:0/10:0(3-OH)); EC 2.7.8.5
6. Water + PGP(15:0/10:0(3-OH)) => PG(15:0/10:0(3-OH)) + Phosphate; enzyme: phosphatidylglycerophosphatase
7. 2 PG(15:0/10:0(3-OH)) => Glycerol + CL(15:0/10:0(3-OH)/15:0/10:0(3-OH)); enzyme: cardiolipin synthase (clsA)
8. L-Serine + CDP-DG(15:0/10:0(3-OH)) => Cytidine monophosphate + Hydrogen Ion + PS(15:0/10:0(3-OH))
9. Hydrogen Ion + PS(15:0/10:0(3-OH)) => PE(15:0/10:0(3-OH)) + Carbon dioxide; enzyme: Phosphatidylserine decarboxylase proenzyme (psd)
10. PG(15:0/10:0(3-OH)) + PE(15:0/10:0(3-OH)) => Ethanolamine + CL(15:0/10:0(3-OH)/15:0/10:0(3-OH))
11. LPA(15:0/0:0) + acyl-[acp] => a holo-[acyl-carrier protein] + PA(15:0/10:0(3-OH)); EC 2.3.1.51
12. Pentadecanoyl-CoA + Glycerol 3-phosphate => Coenzyme A + LPA(15:0/0:0); enzyme: Glycerol-3-phosphate acyltransferase (plsB)

Linked pathways:
Glycolysis and Pyruvate Dehydrogenase (SMP0000807) via Dihydroxyacetone phosphate

Proteins:
Cardiolipin synthase A (clsA, B7V5T6); acyl-[acp]; Phosphatidylserine decarboxylase proenzyme (psd, A6VD70); Glycerol-3-phosphate acyltransferase (plsB, B7V2U0)

Metabolites:
3-Hydroxydecanoyl-CoA; CDP-DG(15:0/10:0(3-OH)); CL(15:0/10:0(3-OH)/15:0/10:0(3-OH)); Carbon dioxide; Coenzyme A; Cytidine monophosphate; Cytidine triphosphate; Dihydroxyacetone phosphate; Ethanolamine; Glycerol; Glycerol 3-phosphate; Hydrogen Ion; L-Serine; LPA(15:0/0:0); NADP; NADPH; PA(15:0/10:0(3-OH)); PE(15:0/10:0(3-OH)); PG(15:0/10:0(3-OH)); PGP(15:0/10:0(3-OH)); PS(15:0/10:0(3-OH)); Pentadecanoyl-CoA; Phosphate; Pyrophosphate; Water; a holo-[acyl-carrier protein]

References:
PMID 17038190, PMID 28767643, PMID 8654980, PMID 10984043, PMID 19047519

Pathway: Phospholipid Biosynthesis CL(15:0/10:0(3-OH)/15:0/10:0(3-OH)) (SMP0122151, PW123459)